output (mishakula-group/BioEMMA_article): flavin biosynthesis II (archaea)
Organism: an organism or community that the file does not name
9 reactions and 6 genes.

reaction | equation | compartment | EC | gene rule | PMID
ATP:FMN adenylyltransferase | ATP + FMN ⇌ PPi + FAD | cytosol | 2.7.7.2 | GJPNBCKF_01523 | -
2,5-Diamino-6-hydroxy-4-(5-phosphoribosylamino)-pyrimidine 2-aminohydrolase | H2O + H+ + 2,5-Diamino-6-(5'-phosphoribosylamino)-4-pyrimidineone → NH3 + 5-Amino-6--5-phosphoribosylaminouracil | cytosol | 3.5.4.26 | GJPNBCKF_02485 | -
D-ribulose 5-phosphate formate-lyase (L-3,4-dihydroxybutan-2-one 4-phosphate-forming) | D-Ribulose5-phosphate → H+ + Formate + 3-4-dihydroxy-2-butanone4-phosphate | cytosol | 4.1.99.12 | GJPNBCKF_03485 | -
5-amino-6-(D-ribitylamino)uracil butanedionetransferase | 4--1-D-Ribitylamino-5-aminouracil + 3-4-dihydroxy-2-butanone4-phosphate ⇌ 2 H2O + Phosphate + H+ + 6-7-Dimethyl-8--1-D-ribityllumazine | cytosol | 2.5.1.78 | GJPNBCKF_02486 | -
6,7-Dimethyl-8-(1-D-ribityl)lumazine:6,7-dimethyl-8-(1-D-ribityl)lumazine 2,3-butanediyltransferase | H+ + 2 6-7-Dimethyl-8--1-D-ribityllumazine → Riboflavin + 4--1-D-Ribitylamino-5-aminouracil | cytosol | 2.5.1.9 | GJPNBCKF_00327 | -
2,5-diamino-6-(5-phospho-D-ribitylamino)pyrimidin-4(3H)-one:NAD+ 1'-oxidoreductase | H+ + NADH + 2,5-Diamino-6-(5'-phosphoribosylamino)-4-pyrimidineone ⇌ NAD + 2,5-diamino-6-ribitylamino-4(3H)-pyrimidinone 5'-phosphate | cytosol | 1.1.1.302 | - | -
2,5-diamino-6-(5-phospho-D-ribitylamino)pyrimidin-4(3H)-one:NADP+ 1'-oxidoreductase | H+ + NADPH + 2,5-Diamino-6-(5'-phosphoribosylamino)-4-pyrimidineone ⇌ NADP + 2,5-diamino-6-ribitylamino-4(3H)-pyrimidinone 5'-phosphate | cytosol | 1.1.1.302 | - | -
2,5-diamino-6-ribitylamino-4(3H)-pyrimidinone 5'-phosphate deaminase | H2O + H+ + 2,5-diamino-6-ribitylamino-4(3H)-pyrimidinone 5'-phosphate → NH3 + 5-Amino-6--5-phosphoribitylaminouracil | cytosol | 3.5.4.26 | GJPNBCKF_02485 | -
pyrimidine phosphatase | H2O + 5-Amino-6--5-phosphoribitylaminouracil → Phosphate + 4--1-D-Ribitylamino-5-aminouracil | cytosol | 3.1.3.104 | GJPNBCKF_03093 | -